Transport, extracellular in Prevotella denticola F0289
Subsystem of AGORA 1.03 Prevotella denticola F0289, a genome-scale metabolic model of Prevotella denticola F0289. It holds 113 reactions and 22 genes.

reaction | equation | compartment | EC | gene rule | PMID
26DAPt2r: meso-2,6-Diaminoheptanedioate transport via proton symport, reversible | meso-2,6-Diaminoheptanedioate [extracellular space] + H+ [extracellular space] <-> meso-2,6-Diaminoheptanedioate [cytosol] + H+ [cytosol] | several | - | - | -
2DMMQ8abc: 2-Demethylmenaquinone 8 uptake via ABC transporter | 2-Demethylmenaquinone 8 [extracellular space] + ATP [cytosol] + H2O [cytosol] -> 2-Demethylmenaquinone 8 [cytosol] + ADP [cytosol] + H+ [cytosol] + phosphate [cytosol] | several | - | - | -
2OBUTt2r: 2-Oxobutanoate transport via proton symport, reversible | 2-Oxobutanoate [extracellular space] + H+ [extracellular space] <-> 2-Oxobutanoate [cytosol] + H+ [cytosol] | several | - | - | -
4ABZt2: 4-aminobenzoic acid transport via proton symport | 4-Aminobenzoate [extracellular space] + H+ [extracellular space] -> 4-Aminobenzoate [cytosol] + H+ [cytosol] | several | - | - | -
4HBZt2: 4-Hydroxybenzoate transport via proton symport | 4-hydroxybenzoate [extracellular space] + H+ [extracellular space] <-> 4-hydroxybenzoate [cytosol] + H+ [cytosol] | several | - | - | -
ACALDt: Acetaldehyde Reversible Transport | acetaldehyde [extracellular space] <-> acetaldehyde [cytosol] | several | - | - | -
ACt2r: Acetate Reversible Transport via Proton Symport | acetate [extracellular space] + H+ [extracellular space] <-> acetate [cytosol] + H+ [cytosol] | several | - | - | -
ADEt2r: adenine transport in via proton symport, reversible | Adenine [extracellular space] + H+ [extracellular space] <-> Adenine [cytosol] + H+ [cytosol] | several | - | - | -
ADNCNT3tc: Adenosine Transport Cnt3 | Adenosine [extracellular space] + H+ [extracellular space] <-> Adenosine [cytosol] + H+ [cytosol] | several | - | g.3366.peg.1096 | -
ADOCBLabc: Adenosylcobalamin transport via ABC system | Adenosylcobalamin [extracellular space] + ATP [cytosol] + H2O [cytosol] -> Adenosylcobalamin [cytosol] + ADP [cytosol] + H+ [cytosol] + phosphate [cytosol] | several | - | (g.3366.peg.798) and (g.3366.peg.803) | -
ALAt2r: L-Alanine Reversible Transport via Proton Symport | L-alanine [extracellular space] + H+ [extracellular space] <-> L-alanine [cytosol] + H+ [cytosol] | several | - | - | -
AMPt2: AMP transport in via proton symport, irreversible | AMP [extracellular space] + H+ [extracellular space] -> AMP [cytosol] + H+ [cytosol] | several | - | - | -
ARGt2: L arginine transport in via proton symport | L-argininium(1+) [extracellular space] + H+ [extracellular space] -> L-argininium(1+) [cytosol] + H+ [cytosol] | several | - | unknown gene | -
ASNt2r: L-asparagine reversible transport via proton symport | L-asparagine [extracellular space] + H+ [extracellular space] <-> L-asparagine [cytosol] + H+ [cytosol] | several | - | - | -
ASPt2r: L-aspartate reversible transport via proton symport | L-aspartate(1-) [extracellular space] + H+ [extracellular space] <-> L-aspartate(1-) [cytosol] + H+ [cytosol] | several | - | - | -
CAt4i: Calcium transport via proton antiport, irreversible | calcium(2+) [extracellular space] + H+ [cytosol] -> calcium(2+) [cytosol] + H+ [extracellular space] | several | - | unknown gene | -
CBL1abc: Cob(1)alamin transport via ABC system | ATP [cytosol] + Cob(I)alamin [extracellular space] + H2O [cytosol] -> ADP [cytosol] + Cob(I)alamin [cytosol] + H+ [cytosol] + phosphate [cytosol] | several | 3.6.3.33 | (g.3366.peg.798) and (g.3366.peg.803) | -
CBL2abc: Cob(II)alamin transport via ABC system | ATP [cytosol] + Cob(II)alamin [extracellular space] + H2O [cytosol] -> ADP [cytosol] + Cob(II)alamin [cytosol] + H+ [cytosol] + phosphate [cytosol] | several | - | (g.3366.peg.803) and (g.3366.peg.798) | -
CD2abc1: cadmium transport out via ABC system | ATP [cytosol] + Cadmium [cytosol] + H2O [cytosol] -> ADP [cytosol] + Cadmium [extracellular space] + H+ [cytosol] + phosphate [cytosol] | several | 3.6.3.3, 3.6.3.46 | g.3366.peg.851 or g.3366.peg.1754 | -
CD2t6r: cadmium transport out via antiport, reversible | Cadmium [cytosol] + H+ [extracellular space] + potassium [extracellular space] <-> Cadmium [extracellular space] + H+ [cytosol] + potassium [cytosol] | several | - | g.3366.peg.846 | -
Kt1r: potassium transport via uniport reversible (facilitated diffusion) | potassium [extracellular space] <-> potassium [cytosol] | several | - | g.3366.peg.112 | -
Kt3: potassium proton antiporter irreversible | H+ [extracellular space] + potassium [cytosol] -> H+ [cytosol] + potassium [extracellular space] | several | - | ((g.3366.peg.1981)) or ((g.3366.peg.1606)) | -
ZN2t4: Zinc transport out via antiport | H+ [extracellular space] + potassium [extracellular space] + Zinc [cytosol] <-> H+ [cytosol] + potassium [cytosol] + Zinc [extracellular space] | several | - | g.3366.peg.846 | -
CGLYt3_2_: Cys-Gly Transport in via Proton Symport | L-cysteinylglycine [extracellular space] + 2 H+ [extracellular space] -> L-cysteinylglycine [cytosol] + 2 H+ [cytosol] | several | - | - | -
CHORt: chorismate transport in/out via proton symport | chorismate [extracellular space] + H+ [extracellular space] <-> chorismate [cytosol] + H+ [cytosol] | several | - | - | -
CHTBSabc: Chitobiose transport via ABC system | ATP [cytosol] + N,N-diacetylchitobiose [extracellular space] + H2O [cytosol] -> ADP [cytosol] + N,N-diacetylchitobiose [cytosol] + H+ [cytosol] + phosphate [cytosol] | several | - | - | -
CO2t: CO2 Transporter via Diffusion | CO2 [extracellular space] <-> CO2 [cytosol] | several | - | unknown gene | -
CRO4t3: chromate transport out via proton antiport | chromate [cytosol] + H+ [extracellular space] <-> chromate [extracellular space] + H+ [cytosol] | several | - | g.3366.peg.2209 or g.3366.peg.2282 | -
CSNt6: cytosine transport inout via proton symporter | cytosine [extracellular space] + H+ [extracellular space] <-> cytosine [cytosol] + H+ [cytosol] | several | - | - | -
CYTDt2r: Cytidine Transport in via Proton Symport, Reversible | Cytidine [extracellular space] + H+ [extracellular space] <-> Cytidine [cytosol] + H+ [cytosol] | several | - | g.3366.peg.1096 | -
Coabc: Cobalt transport via ABC system | ATP [cytosol] + Co2+ [extracellular space] + H2O [cytosol] -> ADP [cytosol] + Co2+ [cytosol] + H+ [cytosol] + phosphate [cytosol] | several | - | - | -
DADNt2r: deoxyadenosine transport in via proton symport reversible | 2-deoxyadenosine [extracellular space] + H+ [extracellular space] <-> 2-deoxyadenosine [cytosol] + H+ [cytosol] | several | - | g.3366.peg.1096 | -
DCYTt2r: deoxycytidine transport in via proton symport reversible | Deoxycytidine [extracellular space] + H+ [extracellular space] <-> Deoxycytidine [cytosol] + H+ [cytosol] | several | - | g.3366.peg.1096 | -
DGSNt2: deoxyguanosine transport in via proton symport | Deoxyguanosine [extracellular space] + H+ [extracellular space] -> Deoxyguanosine [cytosol] + H+ [cytosol] | several | - | g.3366.peg.1096 | -
DINSt2: deoxyinosine transport in via proton symport | Deoxyinosine [extracellular space] + H+ [extracellular space] -> Deoxyinosine [cytosol] + H+ [cytosol] | several | - | g.3366.peg.1096 | -
DURIt2: deoxyuridine transport in via proton symport | Deoxyuridine [extracellular space] + H+ [extracellular space] -> Deoxyuridine [cytosol] + H+ [cytosol] | several | - | g.3366.peg.1096 | -
D_LACt2: D-Lactate Transport via Proton Symport | H+ [extracellular space] + (R)-lactate [extracellular space] <-> H+ [cytosol] + (R)-lactate [cytosol] | several | - | - | -
FE2abc: iron (II) transport via ABC system | ATP [cytosol] + Fe2+ [extracellular space] + H2O [cytosol] -> ADP [cytosol] + Fe2+ [cytosol] + H+ [cytosol] + phosphate [cytosol] | several | - | g.3366.peg.1910 | -
FE2DH: Fe2 NAD oxidoreductase | 2 Fe2+ + H+ + NAD+ <-> 2 Fe3+ + NADH | cytosol | - | g.3366.peg.1548 | -
FE3abc: iron (III) transport via ABC system | ATP [cytosol] + Fe3+ [extracellular space] + H2O [cytosol] -> ADP [cytosol] + Fe3+ [cytosol] + H+ [cytosol] + phosphate [cytosol] | several | 3.6.3.30 | unknown gene | -
FOLt: Folate transport via proton simport | Folate [extracellular space] + H+ [extracellular space] <-> Folate [cytosol] + H+ [cytosol] | several | - | unknown gene | -
FORt2r: formate transport in via proton symport | Formate [extracellular space] + H+ [extracellular space] <-> Formate [cytosol] + H+ [cytosol] | several | - | - | -
FRUt2r: D-fructose transport in via proton symport reversible | D-Fructose [extracellular space] + H+ [extracellular space] <-> D-Fructose [cytosol] + H+ [cytosol] | several | - | - | -
GCALDt: Glycoaldehydye reversible transport | glycolaldehyde [extracellular space] <-> glycolaldehyde [cytosol] | several | - | - | -
GLCabc: D-glucose transport via ABC system | ATP [cytosol] + D-glucose [extracellular space] + H2O [cytosol] -> ADP [cytosol] + D-glucose [cytosol] + H+ [cytosol] + phosphate [cytosol] | several | 3.6.3.17 | - | -
GLNt2r: L-glutamine reversible transport via proton symport | L-glutamine [extracellular space] + H+ [extracellular space] <-> L-glutamine [cytosol] + H+ [cytosol] | several | - | - | -
GLYCt: Glycerol Transport via Channel | Glycerol [cytosol] <-> Glycerol [extracellular space] | several | - | g.3366.peg.1816 | -
GSNt2r: Guanosine Transport in via Proton Symport Reversible | Guanosine [extracellular space] + H+ [extracellular space] <-> Guanosine [cytosol] + H+ [cytosol] | several | - | g.3366.peg.1096 | -
GTHOXti3: oxidized glutathione irreversible uniport | Oxidized glutathione [extracellular space] -> Oxidized glutathione [cytosol] | several | - | unknown gene | -
GUAt: Transport of Guanine | Guanine [extracellular space] <-> Guanine [cytosol] | several | - | - | -
GUAt2: guanine transport in via proton symport | Guanine [extracellular space] + H+ [extracellular space] -> Guanine [cytosol] + H+ [cytosol] | several | - | - | -
H2Ot: H2O Transport via Diffusion | H2O [extracellular space] <-> H2O [cytosol] | several | - | unknown gene | -
H2St: h2s transport (diffusion) | Hydrogen sulfide [extracellular space] <-> Hydrogen sulfide [cytosol] | several | - | - | -
HEMEti: Heme transport via ABC system | ATP [cytosol] + H2O [cytosol] + Protoheme [extracellular space] -> ADP [cytosol] + H+ [cytosol] + Protoheme [cytosol] + phosphate [cytosol] | several | 3.6.3.41 | unknown gene | -
HG2abc: Mercury (Hg+2) ABC transporter | ATP [cytosol] + H2O [cytosol] + Hg2+ [cytosol] -> ADP [cytosol] + H+ [cytosol] + Hg2+ [extracellular space] + phosphate [cytosol] | several | - | g.3366.peg.851 or g.3366.peg.1754 | -
HISabc: L-histidine transport via ABC system | ATP [cytosol] + H2O [cytosol] + L-histidine [extracellular space] -> ADP [cytosol] + H+ [cytosol] + L-histidine [cytosol] + phosphate [cytosol] | several | 3.6.3.21 | unknown gene | -
HYXNti: Hypoxanthine transport irreversible | Hypoxanthine [extracellular space] -> Hypoxanthine [cytosol] | several | - | g.3366.peg.593 | -
ILEt2r: L-isoleucine reversible transport via proton symport | H+ [extracellular space] + L-isoleucine [extracellular space] <-> H+ [cytosol] + L-isoleucine [cytosol] | several | - | unknown gene | -
INSt2: Inosine Transport in via Proton Symport, Reversible | H+ [extracellular space] + Inosine [extracellular space] <-> H+ [cytosol] + Inosine [cytosol] | several | - | g.3366.peg.1096 | -
INULINabc: Inulin import through ABC transport system | ATP [cytosol] + H2O [cytosol] + Chicory inulin, 30 monosaccharide units (29 fru, 1 glc) on average [extracellular space] -> ADP [cytosol] + H+ [cytosol] + Chicory inulin, 30 monosaccharide units (29 fru, 1 glc) on average [cytosol] + phosphate [cytosol] | several | - | - | -
ISOBUTt2r: Isobutyrate transport via proton symport | H+ [extracellular space] + Isobutyrate, 2-Methylpropanoate [extracellular space] <-> H+ [cytosol] + Isobutyrate, 2-Methylpropanoate [cytosol] | several | - | - | -
ISOCAPRt2r: Isocaproate transport via proton symport | H+ [extracellular space] + Isocaproate [extracellular space] <-> H+ [cytosol] + Isocaproate [cytosol] | several | - | - | -
ISOVALt2r: Isovalerate transport via proton symport | H+ [extracellular space] + Isovalerate, 3-Methylbutanoate [extracellular space] <-> H+ [cytosol] + Isovalerate, 3-Methylbutanoate [cytosol] | several | - | - | -
LCTSabc: lactose transport via ABC system (import) | ATP [cytosol] + H2O [cytosol] + Lactose [extracellular space] -> ADP [cytosol] + H+ [cytosol] + Lactose [cytosol] + phosphate [cytosol] | several | - | - | -
LEUt2r: L-leucine reversible transport via proton symport | H+ [extracellular space] + L-leucine [extracellular space] <-> H+ [cytosol] + L-leucine [cytosol] | several | - | - | -
LYSt3r: L-lysine transport out via proton antiport reversible | H+ [extracellular space] + L-lysinium(1+) [cytosol] <-> H+ [cytosol] + L-lysinium(1+) [extracellular space] | several | - | g.3366.peg.989 | -
MALTabc: maltose transport via ABC system | ATP [cytosol] + H2O [cytosol] + Maltose [extracellular space] -> ADP [cytosol] + H+ [cytosol] + Maltose [cytosol] + phosphate [cytosol] | several | 3.6.3.19 | - | -
MANabc: mannose transport via ABC transporter | ATP [cytosol] + H2O [cytosol] + D-Mannose [extracellular space] -> ADP [cytosol] + H+ [cytosol] + D-Mannose [cytosol] + phosphate [cytosol] | several | - | - | -
METSOXR1r: L-methionine-S-oxide reductase, reversible | L-Methionine Sulfoxide + Reduced thioredoxin <-> H2O + L-methionine + Oxidized thioredoxin | cytosol | - | g.3366.peg.780 | -
METt2r: L-methionine reversible transport via proton symport | H+ [extracellular space] + L-methionine [extracellular space] <-> H+ [cytosol] + L-methionine [cytosol] | several | - | - | -
MG2abc: magnesium transport via ABC system | ATP [cytosol] + H2O [cytosol] + magnesium [extracellular space] -> ADP [cytosol] + H+ [cytosol] + magnesium [cytosol] + phosphate [cytosol] | several | 3.6.3.2 | unknown gene | -
MK8t: Menaquinone Secretion/ Uptake (Menaquinone 8) | Menaquinone 8 [cytosol] <-> Menaquinone 8 [extracellular space] | several | - | - | -
MNt2: manganese transport in via proton symport | H+ [extracellular space] + Mn2+ [extracellular space] -> H+ [cytosol] + Mn2+ [cytosol] | several | - | g.3366.peg.943 | -
N2Ot: Nitrous oxide transport, diffusion | Nitrous oxide [extracellular space] <-> Nitrous oxide [cytosol] | several | - | - | -
N2t: Nitrogen transport, diffusion | Nitrogen [extracellular space] <-> Nitrogen [cytosol] | several | - | - | -
NACt2r: Nicotinic acid transport by proton symport reversible | H+ [cytosol] + Nicotinate [cytosol] <-> H+ [extracellular space] + Nicotinate [extracellular space] | several | - | - | -
NAt3_1: Sodium Proton Antiporter (H:Na Is 1:1) | H+ [extracellular space] + Sodium [cytosol] <-> H+ [cytosol] + Sodium [extracellular space] | several | - | ((g.3366.peg.1218)) or ((g.3366.peg.1218)) | -
NH4tb: Transport of Ammonium ion | Ammonium [extracellular space] <-> Ammonium [cytosol] | several | - | - | -
O2t: O2 Transport (Diffusion) | O2 [extracellular space] <-> O2 [cytosol] | several | - | unknown gene | -
OCDCAt2: Octadecanoate transport via proton symport | H+ [extracellular space] + octadecanoate (n-C18:0) [extracellular space] -> H+ [cytosol] + octadecanoate (n-C18:0) [cytosol] | several | - | unknown gene | -
OCDCEAtr: Fatty Acid Transport via Diffusion | octadecenoate (n-C18:1) [extracellular space] <-> octadecenoate (n-C18:1) [cytosol] | several | - | - | -
ORNt2r: orntithine reversible transport in via proton symport | H+ [extracellular space] + Ornithine [extracellular space] <-> H+ [cytosol] + Ornithine [cytosol] | several | - | - | -
PBt: Lead (Pb+2) ABC transporter | ATP [cytosol] + H2O [cytosol] + Lead [cytosol] -> ADP [cytosol] + H+ [cytosol] + Lead [extracellular space] + phosphate [cytosol] | several | - | g.3366.peg.1754 or g.3366.peg.851 | -
PHEt2r: L-phenylalanine reversible transport via proton symport | H+ [extracellular space] + L-phenylalanine [extracellular space] <-> H+ [cytosol] + L-phenylalanine [cytosol] | several | - | - | -
PIabc: phosphate transport via ABC system | ATP [cytosol] + H2O [cytosol] + phosphate [extracellular space] -> ADP [cytosol] + H+ [cytosol] + 2 phosphate [cytosol] | several | 3.6.3.27 | - | -
PIt7ir | 3 Sodium [extracellular space] + phosphate [extracellular space] -> 3 Sodium [cytosol] + phosphate [cytosol] | several | - | g.3366.peg.2338 | -
PNTOabc: Pantothenate transport via ECF transporter | ATP [cytosol] + H2O [cytosol] + (R)-Pantothenate [extracellular space] -> ADP [cytosol] + H+ [cytosol] + phosphate [cytosol] + (R)-Pantothenate [cytosol] | several | - | - | -
PPAt2: propionate transporter, irreversible | propionate [cytosol] -> propionate [extracellular space] | several | - | - | -
PROabc: L-proline transport via ABC system | ATP [cytosol] + H2O [cytosol] + L-proline [extracellular space] -> ADP [cytosol] + H+ [cytosol] + phosphate [cytosol] + L-proline [cytosol] | several | - | unknown gene | -
PYDAMabc: Pyridoxamine transport via ECF transporter | ATP [cytosol] + H2O [cytosol] + Pyridoxamine [extracellular space] -> ADP [cytosol] + H+ [cytosol] + phosphate [cytosol] + Pyridoxamine [cytosol] | several | - | - | -
PYDXNabc: Pyridoxine transport via ECF transporter | ATP [cytosol] + H2O [cytosol] + Pyridoxine [extracellular space] -> ADP [cytosol] + H+ [cytosol] + phosphate [cytosol] + Pyridoxine [cytosol] | several | - | - | -
PYDXabc: Pyridoxal transport via ECF transporter | ATP [cytosol] + H2O [cytosol] + Pyridoxal [extracellular space] -> ADP [cytosol] + H+ [cytosol] + phosphate [cytosol] + Pyridoxal [cytosol] | several | - | - | -
Q8abc: Ubiquinone-8 uptake via ABC transporter | ATP [cytosol] + H2O [cytosol] + Ubiquinone-8 [extracellular space] -> ADP [cytosol] + H+ [cytosol] + phosphate [cytosol] + Ubiquinone-8 [cytosol] | several | - | - | -
RAFFabc: raffinose transport via ABC system (import) | ATP [cytosol] + H2O [cytosol] + Raffinose [extracellular space] -> ADP [cytosol] + H+ [cytosol] + phosphate [cytosol] + Raffinose [cytosol] | several | - | - | -
RIBFLVt2r: riboflavin transport in via proton symport reversible | H+ [extracellular space] + Riboflavin [extracellular space] <-> H+ [cytosol] + Riboflavin [cytosol] | several | - | unknown gene | -
SERt2r: L-serine reversible transport via proton symport | H+ [extracellular space] + L-serine [extracellular space] <-> H+ [cytosol] + L-serine [cytosol] | several | - | - | -
SHEMEabc: Siroheme transport via ABC system | ATP [cytosol] + H2O [cytosol] + Siroheme [extracellular space] -> ADP [cytosol] + H+ [cytosol] + phosphate [cytosol] + Siroheme [cytosol] | several | - | - | -
SO4t2: sulfate transport in via proton symport | H+ [extracellular space] + sulfate [extracellular space] <-> H+ [cytosol] + sulfate [cytosol] | several | - | unknown gene | -
SPMDabc: spermidine transport via ABC system | ATP [cytosol] + H2O [cytosol] + Spermidine [extracellular space] -> ADP [cytosol] + H+ [cytosol] + phosphate [cytosol] + Spermidine [cytosol] | several | 3.6.3.31 | unknown gene | -
SUCCt2r: succinate transport via proton symport | H+ [extracellular space] + Succinate [extracellular space] <-> H+ [cytosol] + Succinate [cytosol] | several | - | - | -
SUCRt2: sucrose transport in via proton symport | H+ [extracellular space] + Sucrose [extracellular space] -> H+ [cytosol] + Sucrose [cytosol] | several | - | - | -
THMDt2r: Thymidine Transport in via Proton Symport Reversible | H+ [extracellular space] + Thymidine [extracellular space] <-> H+ [cytosol] + Thymidine [cytosol] | several | - | g.3366.peg.1096 | -
THMt3: Thiamine Transport in via Proton Antiport | H+ [cytosol] + Thiamin [extracellular space] <-> H+ [extracellular space] + Thiamin [cytosol] | several | - | unknown gene | -
THRt2r: L-threonine reversible transport via proton symport | H+ [extracellular space] + L-threonine [extracellular space] <-> H+ [cytosol] + L-threonine [cytosol] | several | - | - | -
TRPt2r: L-tryptophan reversible transport via proton symport | H+ [extracellular space] + L-tryptophan [extracellular space] <-> H+ [cytosol] + L-tryptophan [cytosol] | several | - | unknown gene | -
TSULabc: thiosulfate transport via ABC system | ATP [cytosol] + H2O [cytosol] + thiosulfate(2-) [extracellular space] -> ADP [cytosol] + H+ [cytosol] + phosphate [cytosol] + thiosulfate(2-) [cytosol] | several | 3.6.3.25 | unknown gene | -
TTDCAt2: Tetradecanoate transport via proton symport | H+ [extracellular space] + tetradecanoate (n-C14:0) [extracellular space] -> H+ [cytosol] + tetradecanoate (n-C14:0) [cytosol] | several | - | unknown gene | -
URAt2: uracil transport in via proton symport | H+ [extracellular space] + uracil [extracellular space] -> H+ [cytosol] + uracil [cytosol] | several | - | g.3366.peg.160 | -
URIt2r: Uridine Transport in via Proton Symport Reversible | H+ [extracellular space] + Uridine [extracellular space] <-> H+ [cytosol] + Uridine [cytosol] | several | - | g.3366.peg.1096 | -
VALt2r: L-valine reversible transport via proton symport | H+ [extracellular space] + L-valine [extracellular space] <-> H+ [cytosol] + L-valine [cytosol] | several | - | unknown gene | -
r2137: Major Facilitator(MFS) TCDB:2.A.1.14.6 | Chloride [extracellular space] <-> Chloride [cytosol] | several | - | g.3366.peg.75 | -
Cuabc: Copper transport via ABC system | ATP [cytosol] + Cu2+ [extracellular space] + H2O [cytosol] -> ADP [cytosol] + Cu2+ [cytosol] + H+ [cytosol] + phosphate [cytosol] | several | 3.6.3.4 | g.3366.peg.851 or g.3366.peg.1754 | -
Cut1: Copper export via ATPase | ATP [cytosol] + Cu2+ [cytosol] + H2O [cytosol] -> ADP [cytosol] + Cu2+ [extracellular space] + H+ [cytosol] + phosphate [cytosol] | several | 3.6.3, 3.6.3.4 | g.3366.peg.1754 or g.3366.peg.851 | -